# Cardiolipin Biosynthesis CL(16:0/17:0/i-19:0/a-21:0) (SMP0223956)

Organism: Homo sapiens
Category: Metabolic

## Reactions among these elements
1. Dihydroxyacetone phosphate + NADH => Glycerol 3-phosphate + NAD; catalysed by Glycerol-3-phosphate dehydrogenase [NAD(+)], cytoplasmic (GPD1)

## Proteins
Glycerol-3-phosphate dehydrogenase [NAD(+)], cytoplasmic (GPD1, P21695); 1-Acyl-sn-glycerol-3-phosphate acyltransferase epsilon (AGPAT5, Q9NUQ2); Phosphatidate cytidylyltransferase 2 (CDS2, O95674); CDP-diacylglycerol--glycerol-3-phosphate 3-phosphatidyltransferase, mitochondrial (PGS1, Q32NB8); Phosphatidylglycerophosphatase and protein-tyrosine phosphatase 1 (PTPMT1, Q8WUK0); Cardiolipin synthase (CRLS1, Q9UJA2); Glycerol-3-phosphate acyltransferase

## Genes in the diagram
GPAM

## Metabolites
CDP-DG(i-19:0/a-21:0); Coenzyme A; Cytidine monophosphate; Cytidine triphosphate; Dihydroxyacetone phosphate; Glycerol 3-phosphate; Heptadecanoyl-CoA; Hydrogen Ion; LysoPA(16:0/0:0); NAD; NADH; PG(16:0/16:0); PGP(16:0/17:0); Phosphate; Pyrophosphate; Water

## Summary
Cardiolipin (CL) is an important component of the inner mitochondrial membrane where it constitutes about 20% of the total lipid composition. It is essential for the optimal function of numerous enzymes that are involved in mitochondrial energy metabolism (Wikipedia). Cardiolipin biosynthesis occurs mainly in the mitochondria, but there also exists an alternative synthesis route for CDP-diacylglycerol that takes place in the endoplasmic reticulum. This second route may supplement this pathway. All membrane-localized enzymes are coloured dark green in the image. First, dihydroxyacetone phosphate (or glycerone phosphate) from glycolysis is used by the cytosolic enzyme glycerol-3-phosphate dehydrogenase [NAD(+)] to synthesize sn-glycerol 3-phosphate. Second, the mitochondrial outer membrane enzyme glycerol-3-phosphate acyltransferase esterifies an acyl-group to the sn-1 position of sn-glycerol 3-phosphate to form 1-acyl-sn-glycerol 3-phosphate (lysophosphatidic acid or LPA). Third, the enzyme 1-acyl-sn-glycerol-3-phosphate acyltransferase converts LPA into phosphatidic acid (PA or 1,2-diacyl-sn-glycerol 3-phosphate) by esterifying an acyl-group to the sn-2 position of the glycerol backbone. PA is then transferred to the inner mitochondrial membrane to continue cardiolipin synthesis. Fourth, magnesium-dependent phosphatidate cytidylyltransferase catalyzes the conversion of PA into CDP-diacylglycerol. Fifth, CDP-diacylglycerol--glycerol-3-phosphate 3-phosphatidyltransferase synthesizes phosphatidylglycerophosphate (PGP). Sixth, phosphatidylglycerophosphatase and protein-tyrosine phosphatase dephosphorylates PGP to form phosphatidylglycerol (PG). Last, cardiolipin synthase catalyzes the synthesis of cardiolipin by transferring a phosphatidyl group from a second CDP-diacylglycerol to PG. It requires a divalent metal cation cofactor.

## References
PMID 16678169, PMID 21173190, PMID 22409430, PMID 18238778, PMID 16460752, PMID 24549054, PMID 7772607, PMID 14702039, PMID 17974005